Cardiolipin Biosynthesis CL(15:1(9Z)/15:1(11Z)/15:1(9Z)/25:0) (PW012116)

Organism: Saccharomyces cerevisiae S288C
Source: YMDB

Proteins:
Probable 1-acyl-sn-glycerol-3-phosphate acyltransferase (SLC1, YDL052C, P33333); Glycerol-3-phosphate O-acyltransferase 1 (GPT1, YBL011W, P32784); Glycerol-3-phosphate O-acyltransferase 2 (GPT2, YKR067W, P36148); Lysophospholipid acyltransferase (ALE1, YOR175C, Q08548); CDP-diacylglycerol--glycerol-3-phosphate 3-phosphatidyltransferase (PGS1, YCL004W, P25578); Phosphatidate cytidylyltransferase (CDS1, YBR029C, P38221); Cardiolipin synthase (CRD1, YDL142C, Q07560); Lipase 5 (TGL5, YOR081C, Q12043); Lipase 4 (TGL4, YKR089C, P36165); Phosphatidylglycerophosphatase GEP4, mitochondrial (GEP4, YHR100C, P38812); Taz1p (N1NWI7); Cld1p (N1P9W4); Mitochondrial distribution and morphology protein 35 (MDM35, YKL053C-A, O60200); Mitochondrial distribution and morphology protein 10 (MDM10, YAL010C, P18409); Maintenance of mitochondrial morphology protein 1 (MMM1, YLL006W, P41800); Mitochondrial distribution and morphology protein 34 (MDM34, YGL219C, P53083); Phosphatidate cytidylyltransferase, mitochondrial (TAM41, YGR046W, P53230); Protein UPS1, mitochondrial (UPS1, YLR193C, Q05776); Lysophosphatidic acid:oleoyl-CoA acyltransferase 1 (LOA1, YPR139C, Q06508); Mitochondrial distribution and morphology protein 12 (MDM12, YOL009C, Q92328)

Metabolites:
Coenzyme A; Glycerol 3-phosphate; Pyrophosphate; LPA(16:0/0:0); Cytidine triphosphate; Palmityl-CoA; Dihydroxyacetone phosphate; Cytidine monophosphate; NADPH; NADP; hexadec-2-enoyl-CoA; palmitoyl-CoA; hydron; water; phosphate; PA(16:0/16:1(9Z)); CL(15:1(9Z)/15:1(11Z)/15:1(9Z)/25:0); 1-MLCL(0:0/16:0/16:0/16:0); 2-MLCL(16:0/16:0/16:0/0:0); CDP-DG(15:1(9Z)/15:1(11Z)); CDP-DG(15:1(9Z)/25:0); PA(15:1(9Z)/15:1(11Z)); PGP(15:1(9Z)/15:1(11Z)); PG(15:1(9Z)/15:1(11Z)); Glycerone phosphate

Reactions of these enzymes among the pathway's metabolites:
1. PA(15:1(9Z)/15:1(11Z)) + Hydrogen Ion + Cytidine triphosphate => Pyrophosphate + CDP-DG(15:1(9Z)/15:1(11Z)); enzyme: Phosphatidate cytidylyltransferase (CDS1), Phosphatidate cytidylyltransferase, mitochondrial (TAM41)
2. CDP-DG(15:1(9Z)/15:1(11Z)) + Glycerol 3-phosphate => PGP(15:1(9Z)/15:1(11Z)) + Hydrogen Ion + Cytidine monophosphate; enzyme: CDP-diacylglycerol--glycerol-3-phosphate 3-phosphatidyltransferase (PGS1)
3. PGP(15:1(9Z)/15:1(11Z)) + Water => Phosphate + PG(15:1(9Z)/15:1(11Z)); enzyme: Phosphatidylglycerophosphatase GEP4, mitochondrial (GEP4)
4. PG(15:1(9Z)/15:1(11Z)) + CDP-DG(15:1(9Z)/25:0) => Cytidine monophosphate + Hydrogen Ion + CL(15:1(9Z)/15:1(11Z)/15:1(9Z)/25:0); enzyme: Cardiolipin synthase (CRD1)
5. CL(15:1(9Z)/15:1(11Z)/15:1(9Z)/25:0) => 1-MLCL(0:0/16:0/16:0/16:0); enzyme: Cld1p (N1P9W4)
6. 2-MLCL(16:0/16:0/16:0/0:0) => CL(15:1(9Z)/15:1(11Z)/15:1(9Z)/25:0); enzyme: Taz1p (N1NWI7)